One subsystem of simpleRev_recon3 (sysbiolux/ISB705MetabolicNetworkModeling), a genome-scale metabolic model of Homo sapiens: 961 reactions and 90 genes (part 7 of 7).

812. Acyl Coenzyme A Oxidase, EC 1.3.3.6
   Oxygen + Octadecenoyl Coenzyme A (N-C18:1 Coenzyme A) → Hydrogen Peroxide + Trans,Cis-Octadeca-2,9-Dienoyl Coenzyme A  (peroxisome)
   Genes: ACOX3 or ACOX1

813. Enoyl Coenzyme A Hydratase, EC 4.2.1.17
   H2O + Trans,Cis-Octadeca-2,9-Dienoyl Coenzyme A → (S)-3-Hydroxyoleyleoyl Coenzyme A  (peroxisome)
   Genes: EHHADH

814. 3-Hydroxyacyl Coenzyme A Dehydrogenase, EC 1.1.1.35, 1.1.1.211
   NAD+ + (S)-3-Hydroxyoleyleoyl Coenzyme A → H+ + NADH + 3-Oxooleoyl Coenzyme A  (peroxisome)
   Genes: EHHADH or HSD17B4

815. Acetyl Coenzyme A C-Acyltransferase, EC 2.3.1.16
   CoA + 3-Oxooleoyl Coenzyme A → Acetyl Coenzyme A + 7Z-Hexadecenoyl Coenzyme A  (peroxisome)
   Genes: ACAA1 or MYO5B

816. Acyl Coenzyme A Oxidase, EC 1.3.3.6
   Oxygen + 7Z-Hexadecenoyl Coenzyme A → Hydrogen Peroxide + Trans,Cis-Hexadeca-2,7-Dienoyl Coenzyme A  (peroxisome)
   Genes: ACOX3 or ACOX1
   Evidence: PMID 1047780, 8973539, 11135616

817. Enoyl Coenzyme A Hydratase, EC 4.2.1.17
   H2O + Trans,Cis-Hexadeca-2,7-Dienoyl Coenzyme A → (S)-3-Hydroxy-7-Hexadecenoyl Coenzyme A  (peroxisome)
   Genes: EHHADH
   Evidence: PMID 9920399, 10407780, 9568246, 7923814

818. 3-Hydroxyacyl Coenzyme A Dehydrogenase, EC 1.1.1.35, 1.1.1.211
   NAD+ + (S)-3-Hydroxy-7-Hexadecenoyl Coenzyme A → H+ + NADH + 3-Oxo-7-Hexadecenoyl Coenzyme A  (peroxisome)
   Genes: EHHADH or HSD17B4
   Evidence: PMID 7923814, 8319713, 11427448, 9920399

819. Acetyl Coenzyme A C-Acyltransferase, EC 2.3.1.16
   CoA + 3-Oxo-7-Hexadecenoyl Coenzyme A → Acetyl Coenzyme A + 5Z-Tetradecenoyl Coenzyme A  (peroxisome)
   Genes: ACAA1 or MYO5B
   Evidence: PMID 7923814, 9920399, 9568246

820. Acyl Coenzyme A Oxidase, EC 1.3.3.6
   Oxygen + 5Z-Tetradecenoyl Coenzyme A → Hydrogen Peroxide + Trans,Cis-Myristo-2,5-Dienoyl Coenzyme A  (peroxisome)
   Genes: ACOX3 or ACOX1
   Evidence: PMID 1047780, 8973539, 11135616

821. Enoyl Coenzyme A Hydratase, EC 4.2.1.17
   H2O + Trans,Cis-Myristo-2,5-Dienoyl Coenzyme A → Cis-(3S)-Hydroxytetradec-5-Enoyl Coenzyme A  (peroxisome)
   Genes: EHHADH
   Evidence: PMID 9568246, 7923814, 9920399, 10407780

822. 3-Hydroxyacyl Coenzyme A Dehydrogenase, EC 1.1.1.35, 1.1.1.211
   NAD+ + Cis-(3S)-Hydroxytetradec-5-Enoyl Coenzyme A → H+ + NADH + 3-Oxomyrist-5-Enoyl Coenzyme A  (peroxisome)
   Genes: EHHADH or HSD17B4
   Evidence: PMID 8319713, 11427448, 9920399, 7923814

823. Acetyl Coenzyme A C-Acyltransferase, EC 2.3.1.16
   CoA + 3-Oxomyrist-5-Enoyl Coenzyme A → Acetyl Coenzyme A + Cis-Dodec-3-Enoyl Coenzyme A  (peroxisome)
   Genes: ACAA1 or MYO5B
   Evidence: PMID 9920399, 9568246, 7923814

824. Isomerization (C12:1), Peroxisomal
   Cis-Dodec-3-Enoyl Coenzyme A → Trans-Dodec-2-Enoyl Coenzyme A  (peroxisome)
   Genes: EHHADH or ECI2
   Evidence: PMID 2303409, 10419495

825. Fatty Acid Beta Oxidation (C24:1->C22:1), Peroxisomal
   NAD+ + CoA + Oxygen + H2O + Cis-15-Tetracosenoyl Coenzyme A → H+ + NADH + Acetyl Coenzyme A + Hydrogen Peroxide + 13-Docosenoyl Coenzyme A  (peroxisome)
   Genes: ACOX1 and EHHADH and HSD17B4 and ACAA1
   Evidence: PMID 20626744
   Note: one cycle of peroxisomal beta oxidation

826. Fatty Acid Beta Oxidation (C22:1->C20:1), Peroxisomal
   NAD+ + CoA + Oxygen + H2O + 13-Docosenoyl Coenzyme A → H+ + NADH + Acetyl Coenzyme A + Hydrogen Peroxide + 11-Eicosenoyl Coenzyme A  (peroxisome)
   Genes: ACOX1 and EHHADH and HSD17B4 and ACAA1
   Evidence: PMID 20626744
   Note: one cycle of peroxisomal beta oxidation

827. Fatty Acid Beta Xoidation (C20:1->C18:1), Peroxisomal
   NAD+ + CoA + Oxygen + H2O + 11-Eicosenoyl Coenzyme A → H+ + NADH + Acetyl Coenzyme A + Hydrogen Peroxide + 9-Octadecenoyl Coenzyme A  (peroxisome)
   Genes: ACOX1 and EHHADH and HSD17B4 and ACAA1
   Evidence: PMID 20626744, 3821403
   Note: one cycle of peroxisomal beta oxidation

828. Fatty Acid Beta Xoidation (C18:1->C16:1), Peroxisomal
   NAD+ + CoA + Oxygen + H2O + 9-Octadecenoyl Coenzyme A → H+ + NADH + Acetyl Coenzyme A + Hydrogen Peroxide + 7-Hexadecenoyl Coenzyme A  (peroxisome)
   Genes: ACOX1 and EHHADH and HSD17B4 and ACAA1
   Evidence: PMID 10709653, 11296696, 11330072, 16766224, 3821403

829. Fatty Acid Beta Xoidation (C16:1->C14:1), Peroxisomal
   NAD+ + CoA + Oxygen + H2O + 7-Hexadecenoyl Coenzyme A → H+ + NADH + Acetyl Coenzyme A + Hydrogen Peroxide + 5-Tetradecenoyl Coenzyme A  (peroxisome)
   Genes: ACOX1 and EHHADH and HSD17B4 and ACAA1
   Evidence: PMID 10709653, 11296696, 11330072, 16766224

830. Fatty Acid Beta Xoidation (C14:1->C12:1), Peroxisomal
   NAD+ + CoA + Oxygen + H2O + 5-Tetradecenoyl Coenzyme A → H+ + NADH + Acetyl Coenzyme A + Hydrogen Peroxide + Cis-Dodec-3-Enoyl Coenzyme A  (peroxisome)
   Genes: ACOX1 and EHHADH and HSD17B4 and ACAA1
   Evidence: PMID 10709653, 11296696, 11330072, 16766224

831. Acyl Coenzyme A Oxidase, EC 1.3.3.6
   Oxygen + Cis-15-Tetracosenoyl Coenzyme A → Hydrogen Peroxide + Trans,Cis-2,15-Tetracosadienoyl Coenzyme A  (peroxisome)
   Genes: ACOX3 or ACOX1

832. Enoyl Coenzyme A Hydratase, EC 4.2.1.17
   H2O + Trans,Cis-2,15-Tetracosadienoyl Coenzyme A → 3(S)-Hydroxy-Cis-15-Tetracosaenoyl Coenzyme A  (peroxisome)
   Genes: EHHADH

833. 3-Hydroxyacyl Coenzyme A Dehydrogenase, EC 1.1.1.35, 1.1.1.211
   NAD+ + 3(S)-Hydroxy-Cis-15-Tetracosaenoyl Coenzyme A → H+ + NADH + 3-Oxo-Cis-15-Tetracosaenoyl Coenzyme A  (peroxisome)
   Genes: EHHADH or HSD17B4

834. Acetyl Coenzyme A C-Acyltransferase, EC 2.3.1.16
   CoA + 3-Oxo-Cis-15-Tetracosaenoyl Coenzyme A → Acetyl Coenzyme A + Docosenoyl Coenzyme A  (peroxisome)
   Genes: ACAA1 or MYO5B

835. Acyl Coenzyme A Oxidase, EC 1.3.3.6
   Oxygen + Docosenoyl Coenzyme A → Hydrogen Peroxide + Trans,Cis-2,13-Docosadienoyl Coenzyme A  (peroxisome)
   Genes: ACOX3 or ACOX1

836. Enoyl Coenzyme A Hydratase, EC 4.2.1.17
   H2O + Trans,Cis-2,13-Docosadienoyl Coenzyme A → 3(S)-Hydroxy-13Cis-Docosenoyl Coenzyme A  (peroxisome)
   Genes: EHHADH

837. 3-Hydroxyacyl Coenzyme A Dehydrogenase, EC 1.1.1.35, 1.1.1.211
   NAD+ + 3(S)-Hydroxy-13Cis-Docosenoyl Coenzyme A → H+ + NADH + 3-Oxo-13Cis-Docosenoyl Coenzyme A  (peroxisome)
   Genes: EHHADH or HSD17B4

838. Acetyl Coenzyme A C-Acyltransferase, EC 2.3.1.16
   CoA + 3-Oxo-13Cis-Docosenoyl Coenzyme A → Acetyl Coenzyme A + 11Z-Eicosenoyl Coenzyme A  (peroxisome)
   Genes: ACAA1 or MYO5B

839. Acyl Coenzyme A Oxidase, EC 1.3.3.6
   Oxygen + 11Z-Eicosenoyl Coenzyme A → Hydrogen Peroxide + Trans,Cis-2,11-Eicosadienoyl Coenzyme A  (peroxisome)
   Genes: ACOX3 or ACOX1

840. Enoyl Coenzyme A Hydratase, EC 4.2.1.17
   H2O + Trans,Cis-2,11-Eicosadienoyl Coenzyme A → 3(S)-Hydroxy-11-Cis-Eicosenoyl Coenzyme A  (peroxisome)
   Genes: EHHADH

841. 3-Hydroxyacyl Coenzyme A Dehydrogenase, EC 1.1.1.35, 1.1.1.211
   NAD+ + 3(S)-Hydroxy-11-Cis-Eicosenoyl Coenzyme A → H+ + NADH + 3-Oxo-11-Cis-Eicosenoyl Coenzyme A  (peroxisome)
   Genes: EHHADH or HSD17B4

842. Acetyl Coenzyme A C-Acyltransferase, EC 2.3.1.16
   CoA + 3-Oxo-11-Cis-Eicosenoyl Coenzyme A → Acetyl Coenzyme A + Octadecenoyl Coenzyme A (N-C18:1 Coenzyme A)  (peroxisome)
   Genes: ACAA1 or MYO5B

843. HMR 3396, EC 1.1.1.35, 1.1.1.211
   7 H2O + 7 NAD+ + 7 CoA + 6 FAD + 10Z-Heptadecenoyl Coenzyme A → 7 H+ + 7 NADH + 7 Acetyl Coenzyme A + Propanoyl Coenzyme A + 6 FADH2  (mitochondrion)

844. HMR 3397, EC 2.3.1.16
   7 H2O + 7 NAD+ + 7 CoA + 6 FAD + 9Z-Heptadecenoyl Coenzyme A → 7 H+ + 7 NADH + 7 Acetyl Coenzyme A + Propanoyl Coenzyme A + 6 FADH2  (mitochondrion)

845. Enoyl Coenzyme A Hydratase, EC 4.2.1.17, 1.1.1.35, 1.1.1.211, 1.3.8.7, 1.3.8.8, 1.3.8.9, 2.3.1.16
   6 H2O + 6 NAD+ + 6 CoA + 5 FAD + 9E-Tetradecenoyl Coenzyme A → 6 H+ + 6 NADH + 7 Acetyl Coenzyme A + 5 FADH2  (mitochondrion)
   Genes: ACAA1 or HSD17B10 or ACADVL or HADHA or ACADL or ACADM or ECHS1 or HADHB or HADH or ACAA2 or ACAD9

846. Enoyl Coenzyme A Hydratase, EC 4.2.1.17, 1.1.1.35, 1.1.1.211, 1.3.8.7, 1.3.8.8, 1.3.8.9, 2.3.1.16
   8 H2O + 8 NAD+ + 8 CoA + 7 FAD + 13Z-Octadecenoyl Coenzyme A → 8 H+ + 8 NADH + 9 Acetyl Coenzyme A + 7 FADH2  (mitochondrion)
   Genes: ACAA1 or HSD17B10 or ACADVL or HADHA or ACADL or ACADM or ECHS1 or HADHB or HADH or ACAA2 or ACAD9

847. Enoyl Coenzyme A Hydratase, EC 4.2.1.17, 1.1.1.35, 1.1.1.211, 1.3.8.7, 1.3.8.8, 1.3.8.9, 2.3.1.16
   8 H2O + 8 NAD+ + 8 CoA + 7 FAD + 9E-Octadecenoic Acid → 8 H+ + 8 NADH + 9 Acetyl Coenzyme A + 7 FADH2  (mitochondrion)
   Genes: ACAA1 or HSD17B10 or ACADVL or HADHA or ACADL or ACADM or ECHS1 or HADHB or HADH or ACAA2 or ACAD9

848. Enoyl Coenzyme A Hydratase, EC 4.2.1.17, 1.1.1.35, 1.1.1.211, 1.3.8.7, 1.3.8.8, 1.3.8.9, 2.3.1.16
   8 H2O + 8 NAD+ + 8 CoA + 7 FAD + 7Z-Octadecenoyl Coenzyme A → 8 H+ + 8 NADH + 9 Acetyl Coenzyme A + 7 FADH2  (mitochondrion)
   Genes: ACAA1 or HSD17B10 or ACADVL or HADHA or ACADL or ACADM or ECHS1 or HADHB or HADH or ACAA2 or ACAD9

849. Enoyl Coenzyme A Hydratase, EC 4.2.1.17, 1.1.1.35, 1.1.1.211, 1.3.8.7, 1.3.8.8, 1.3.8.9, 2.3.1.16
   9 H2O + 9 NAD+ + 9 CoA + 8 FAD + 9Z-Eicosenoyl Coenzyme A → 9 H+ + 9 NADH + 10 Acetyl Coenzyme A + 8 FADH2  (mitochondrion)
   Genes: ACAA1 or HSD17B10 or ACADVL or HADHA or ACADL or ACADM or ECHS1 or HADHB or HADH or ACAA2 or ACAD9

850. Enoyl Coenzyme A Hydratase, EC 4.2.1.17, 1.1.1.35, 1.1.1.211, 1.3.8.7, 1.3.8.8, 1.3.8.9, 2.3.1.16
   9 H2O + 9 NAD+ + 9 CoA + 7 FAD + 8Z,11Z-Eicosadienoyl Coenzyme A → 9 H+ + 9 NADH + 10 Acetyl Coenzyme A + 7 FADH2  (mitochondrion)
   Genes: ACAA1 or HSD17B10 or ACADVL or HADHA or ACADL or ACADM or ECHS1 or HADHB or HADH or ACAA2 or ACAD9

851. Enoyl Coenzyme A Hydratase, EC 4.2.1.17, 1.1.1.35, 1.1.1.211, 1.3.8.7, 1.3.8.8, 1.3.8.9, 2.3.1.16
   9 H2O + 9 NAD+ + 9 CoA + 6 FAD + 5Z,8Z,11Z-Eicosatrienoyl Coenzyme A → 9 H+ + 9 NADH + 10 Acetyl Coenzyme A + 6 FADH2  (mitochondrion)
   Genes: ACAA1 or HSD17B10 or ACADVL or HADHA or ACADL or ACADM or ECHS1 or HADHB or HADH or ACAA2 or ACAD9

852. Enoyl Coenzyme A Hydratase, EC 4.2.1.17, 1.1.1.35, 1.1.1.211, 1.3.8.7, 1.3.8.8, 1.3.8.9, 2.3.1.16
   10 H2O + 10 NAD+ + 10 CoA + 9 FAD + 11Z-Docosenoyl Coenzyme A → 10 H+ + 10 NADH + 11 Acetyl Coenzyme A + 9 FADH2  (mitochondrion)
   Genes: ACAA1 or HSD17B10 or ACADVL or HADHA or ACADL or ACADM or ECHS1 or HADHB or HADH or ACAA2 or ACAD9

853. Enoyl Coenzyme A Hydratase, EC 4.2.1.17, 1.1.1.35, 1.1.1.211, 1.3.8.7, 1.3.8.8, 1.3.8.9, 2.3.1.16
   9 H2O + 9 NAD+ + 9 CoA + 7 FAD + (11Z,14Z)-Icosadienoyl Coenzyme A → 9 H+ + 9 NADH + 10 Acetyl Coenzyme A + 7 FADH2  (mitochondrion)
   Genes: ACAA1 or HSD17B10 or ACADVL or HADHA or ACADL or ACADM or ECHS1 or HADHB or HADH or ACAA2 or ACAD9

854. Enoyl Coenzyme A Hydratase, EC 4.2.1.17, 1.1.1.35, 1.1.1.211, 1.3.8.7, 1.3.8.8, 1.3.8.9, 2.3.1.16
   10 H2O + 10 NAD+ + 10 CoA + 8 FAD + 13Z,16Z-Docosadienoyl Coenzyme A → 10 H+ + 10 NADH + 11 Acetyl Coenzyme A + 8 FADH2  (mitochondrion)
   Genes: ACAA1 or HSD17B10 or ACADVL or HADHA or ACADL or ACADM or ECHS1 or HADHB or HADH or ACAA2 or ACAD9

855. Enoyl Coenzyme A Hydratase, EC 4.2.1.17, 1.1.1.35, 1.1.1.211, 1.3.8.7, 1.3.8.8, 1.3.8.9, 2.3.1.16
   10 H2O + 10 NAD+ + 10 CoA + 7 FAD + 10Z,13Z,16Z-Docosatrienoyl Coenzyme A → 10 H+ + 10 NADH + 11 Acetyl Coenzyme A + 7 FADH2  (mitochondrion)
   Genes: ACAA1 or HSD17B10 or ACADVL or HADHA or ACADL or ACADM or ECHS1 or HADHB or HADH or ACAA2 or ACAD9

856. Enoyl Coenzyme A Hydratase, EC 4.2.1.17, 1.1.1.35, 1.1.1.211, 1.3.8.7, 1.3.8.8, 1.3.8.9, 2.3.1.16
   9 H2O + 9 NAD+ + 9 CoA + 6 FAD + 11Z,14Z,17Z-Eicosatrienoyl Coenzyme A → 9 H+ + 9 NADH + 10 Acetyl Coenzyme A + 6 FADH2  (mitochondrion)
   Genes: ACAA1 or HSD17B10 or ACADVL or HADHA or ACADL or ACADM or ECHS1 or HADHB or HADH or ACAA2 or ACAD9

857. Enoyl Coenzyme A Hydratase, EC 4.2.1.17, 1.1.1.35, 1.1.1.211, 1.3.8.7, 1.3.8.8, 1.3.8.9, 2.3.1.16
   10 H2O + 10 NAD+ + 10 CoA + 7 FAD + 13Z,16Z,19Z-Docosatrienoyl Coenzyme A → 10 H+ + 10 NADH + 11 Acetyl Coenzyme A + 7 FADH2  (mitochondrion)
   Genes: ACAA1 or HSD17B10 or ACADVL or HADHA or ACADL or ACADM or ECHS1 or HADHB or HADH or ACAA2 or ACAD9

858. Enoyl Coenzyme A Hydratase, EC 4.2.1.17, 1.1.1.35, 1.1.1.211, 1.3.8.7, 1.3.8.8, 1.3.8.9, 2.3.1.16
   10 H2O + 10 NAD+ + 10 CoA + 6 FAD + 10Z,13Z,16Z,19Z-Docosatetraenoyl Coenzyme A → 10 H+ + 10 NADH + 11 Acetyl Coenzyme A + 6 FADH2  (mitochondrion)
   Genes: ACAA1 or HSD17B10 or ACADVL or HADHA or ACADL or ACADM or ECHS1 or HADHB or HADH or ACAA2 or ACAD9

859. Electron Transfer Flavoprotein
   FADH2 + Electron Transfer Flavoprotein Oxidized → FAD + Electron Transfer Flavoprotein Reduced  (mitochondrion)
   Genes: (ETFB and ETFA) or (ETFB and ETFA)
   Evidence: PMID 3170610, 7601336
   Note: TV (5/4/05) Voet p.571

860. Electron Transfer Flavoprotein-Ubiquinone Oxidoreductase, EC 1.5.5.1
   Ubiquinone-10 + Electron Transfer Flavoprotein Reduced → Ubiquinol-10 + Electron Transfer Flavoprotein Oxidized  (mitochondrion)
   Genes: ETFDH
   Evidence: PMID 10444348, 12049629
   Note: TV Ruzicka F, JBC, 1977

861. Fatty-Acid- Coenzyme A Ligase, EC 6.2.1.3
   ATP + CoA + Pentadecanoic Acid → AMP + Diphosphate + Pentadecanoyl Coenzyme A  (cytosol)
   Genes: ACSL4 or ACSL1 or ACSL3 or ACSL3
   Evidence: PMID 15292367

862. Palmitoyl Coenzyme A Hydrolase, EC 3.1.2.2
   H2O + Pentadecanoyl Coenzyme A → H+ + CoA + Pentadecanoic Acid  (cytosol)
   Genes: ACOT7 or ACOT2 or BAAT or ACOT4 or ACOT1 or ACOT6 or LOC344967

863. C160 Fatty Acid Activation, EC 6.2.1.3
   ATP + CoA + Hexadecanoate (N-C16:0) → AMP + Diphosphate + Palmitoyl Coenzyme A (N-C16:0 Coenzyme A)  (cytosol)
   Genes: ACSL3 or ACSL5 or ACSL1 or ACSL3 or ACSL4 or ACSBG2
   Evidence: PMID 1531127
   Note: TV catalyzed by acyl-CoA synthetases

864. Hydrolysis of Hexadecenoyl Coenzyme A (N-C16:1CoA) to Hexadecanoate, EC 3.1.2.2
   H2O + Palmitoyl Coenzyme A (N-C16:0 Coenzyme A) → H+ + CoA + Hexadecanoate (N-C16:0)  (cytosol)
   Note: hydrolysis of acylCoA to release the free fatty acids. One proton added to product side for mass and element balancing.

865. Fatty-Acid- Coenzyme A Ligase, EC 6.2.1.3
   ATP + CoA + Margaric Acid → AMP + Diphosphate + Heptadecanoyl Coenzyme A  (cytosol)
   Genes: ACSL4 or ACSL1 or ACSL3 or ACSL3
   Evidence: PMID 15292367

866. Palmitoyl Coenzyme A Hydrolase, EC 3.1.2.2
   H2O + Heptadecanoyl Coenzyme A → H+ + CoA + Margaric Acid  (cytosol)
   Genes: ACOT7 or ACOT2 or BAAT or ACOT4 or ACOT1 or ACOT6 or LOC344967

867. Fatty-Acid- Coenzyme A Ligase, EC 6.2.1.3
   ATP + CoA + Linoleate → AMP + Diphosphate + Linoleic Coenzyme A  (cytosol)
   Genes: ACSL1 or ACSL4 or ACSBG2 or ACSL3
   Evidence: PMID 15292367

868. RE3161
   H+ + Linoleic Coenzyme A + Malonyl Coenzyme A → CO2 + CoA + 3-Oxoeicosa-Cis,Cis-11,14-Dienoyl Coenzyme A  (cytosol)
   Genes: ELOVL4 or ELOVL6 or ELOVL5 or ELOVL2
   Evidence: PMID 10970790

869. RE3162
   H+ + NADPH + 3-Oxoeicosa-Cis,Cis-11,14-Dienoyl Coenzyme A → NADP+ + (3S)-Hydroxy-Eicosa-Cis,Cis-11,14-Dienoyl Coenzyme A  (cytosol)
   Evidence: PMID 10970790

870. RE3163
   (3S)-Hydroxy-Eicosa-Cis,Cis-11,14-Dienoyl Coenzyme A → H2O + Trans,Cis,Cis-2,11,14-Eicosatrienoyl Coenzyme A  (cytosol)
   Evidence: PMID 10970790

871. RE3164
   H+ + NADPH + Trans,Cis,Cis-2,11,14-Eicosatrienoyl Coenzyme A ⇌ NADP+ + (11Z,14Z)-Icosadienoyl Coenzyme A  (cytosol)
   Evidence: PMID 10970790

872. Acylcoa Hydrolase, Cis, Cis-11, 14-Eicosadienoyl Coenzyme A, EC 3.1.2.2
   H2O + (11Z,14Z)-Icosadienoyl Coenzyme A → H+ + CoA + Cis,Cis-11,14-Eicosadienoic Acid  (cytosol)
   Note: hydrolysis of acylCoA to release the free fatty acids. One proton added to product side for mass and element balancing.

873. Palmitoyl Coenzyme A Hydrolase, EC 3.1.2.2
   H2O + (11Z,14Z)-Icosadienoyl Coenzyme A → H+ + CoA + 11Z,14Z-Eicosadienoic Acid  (cytosol)
   Genes: ACOT7 or ACOT2 or BAAT or ACOT4 or ACOT1 or ACOT6 or LOC344967

874. Hydrolysis of Trans, Cis, Cis-2, 11, 14-Eicosatrienoyl Coenzyme A to Trans, Cis, Cis-2, 11, 14-Eicosatrienoic Acid, EC 3.1.2.2
   H2O + Trans,Cis,Cis-2,11,14-Eicosatrienoyl Coenzyme A → H+ + CoA + Trans,Cis,Cis-2,11,14-Eicosatrienoic Acid  (cytosol)
   Genes: ACOT1 or ACOT7 or ACOT11 or ACOT13
   Evidence: PMID 11755680
   Note: Acyl-CoA thioesterases are a group of enzymes that catalyze the hydrolysis of acyl-CoAs to the free fatty acid and coenzyme A (CoASH), providing the potential to regulate intracellular levels of acyl-CoAs, free fatty acids and CoASH. These enzymes are localized in almost all cellular compartments such as endoplasmic reticulum, cytosol, mitochondrial and peroxisomes. Acyl-CoA thioesterases are highly regulated by peroxisome proliferator-activated receptors (PPARs), and other nutritional factors, which has led to the conclusion that they are involved in lipid metabolism. Cellular locations of th

875. Palmitoyl Coenzyme A Hydrolase, EC 3.1.2.2
   H2O + Linoleic Coenzyme A → H+ + CoA + Linoleate  (cytosol)
   Genes: ACOT7 or ACOT2 or BAAT or ACOT4 or ACOT1 or ACOT6 or LOC344967

876. Formation of 9 (10)-Epome, EC 1.14.14.1
   Oxygen + H+ + NADPH + Linoleate → H2O + NADP+ + 9,10-Epoxyoctadecenoic acid (9(10)-EpOME)  (cytosol)
   Genes: CYP2D6
   Evidence: PMID 21962087
   Note: smiley solution for gap filling

877. Fatty-Acid- Coenzyme A Ligase, EC 6.2.1.3
   ATP + CoA + Linoelaidic Acid (All Trans C18:2) → AMP + Diphosphate + (6Z,9Z)-Octadecadienoyl Coenzyme A  (cytosol)
   Genes: ACSL1
   Evidence: PMID 15292367

878. Palmitoyl Coenzyme A Hydrolase, EC 3.1.2.2
   H2O + (6Z,9Z)-Octadecadienoyl Coenzyme A → H+ + CoA + Linoelaidic Acid (All Trans C18:2)  (cytosol)
   Genes: ACOT7 or ACOT2 or BAAT or ACOT4 or ACOT1 or ACOT6 or LOC344967

879. Fatty-Acid- Coenzyme A Ligase, EC 6.2.1.3
   ATP + CoA + Gamma-Linolenate → AMP + Diphosphate + Gamma-Linolenoyl Coenzyme A  (cytosol)
   Genes: ACSL1 or ACSL4 or ACSL3 or ACSBG2 or ACSL6 or ACSL5
   Evidence: PMID 15292367

880. RE3103, EC 1.13.11.31
   H+ + Gamma-Linolenoyl Coenzyme A + Malonyl Coenzyme A → CO2 + CoA + 3-Oxo-Dihomo-Gama-Linolenoyl Coenzyme A  (cytosol)
   Genes: ELOVL4 or ELOVL6 or ELOVL5 or ELOVL2
   Evidence: PMID 10970790

881. Palmitoyl Coenzyme A Hydrolase, EC 3.1.2.2
   H2O + Gamma-Linolenoyl Coenzyme A → H+ + CoA + Gamma-Linolenate  (cytosol)
   Genes: ACOT7 or ACOT2 or BAAT or ACOT4 or ACOT1 or ACOT6 or LOC344967

882. Fatty-Acid- Coenzyme A Ligase, EC 6.2.1.3
   ATP + CoA + Stearidonic Acid C18:4, N-3 → AMP + Diphosphate + Stearidonoyl Coenzyme A  (cytosol)
   Genes: ACSL1
   Evidence: PMID 15292367

883. RE3110, EC 3.3.2.9
   H+ + Stearidonoyl Coenzyme A + Malonyl Coenzyme A → CO2 + CoA + 3-Keto-Eicosa-8,11,14,17-All-Cis-Tetraenoyl Coenzyme A  (cytosol)
   Genes: ELOVL4 or ELOVL6 or ELOVL5 or ELOVL2
   Evidence: PMID 10970790

884. RE3112, EC 1.13.11.34
   H+ + NADPH + 3-Keto-Eicosa-8,11,14,17-All-Cis-Tetraenoyl Coenzyme A → NADP+ + 3(S)-Hydroxy-All-Cis-8,11,14,17-Eicosatetraenoyl Coenzyme A  (cytosol)
   Evidence: PMID 10970790

885. RE3113, EC 1.2.1.36
   3(S)-Hydroxy-All-Cis-8,11,14,17-Eicosatetraenoyl Coenzyme A → H2O + Eicosa-2E,8Z,11Z,14Z,17Z-Pentaenoyl Coenzyme A  (cytosol)
   Evidence: PMID 10970790

886. RE3106, EC 3.3.2.9
   H+ + NADPH + Eicosa-2E,8Z,11Z,14Z,17Z-Pentaenoyl Coenzyme A → NADP+ + (8Z,11Z,14Z,17Z)-Eicosatetraenoyl Coenzyme A  (cytosol)
   Evidence: PMID 10970790

887. RE3170
   H+ + (8Z,11Z,14Z,17Z)-Eicosatetraenoyl Coenzyme A + Malonyl Coenzyme A → CO2 + CoA + 3-Oxo-Docosa-10,13,16,19-All-Cis-Tetraenoyl Coenzyme A  (cytosol)
   Genes: ELOVL4 or ELOVL6 or ELOVL5 or ELOVL2
   Evidence: PMID 10970790

888. RE3171, EC 1.3.3.6
   H+ + NADPH + 3-Oxo-Docosa-10,13,16,19-All-Cis-Tetraenoyl Coenzyme A → NADP+ + 3(S)-Hydroxy-Docosa-10,13,16,19-All-Cis-Tetraenoyl Coenzyme A  (cytosol)
   Evidence: PMID 10970790

889. RE3172, EC 6.2.1.3
   3(S)-Hydroxy-Docosa-10,13,16,19-All-Cis-Tetraenoyl Coenzyme A → H2O + Trans,Cis,Cis,Cis,Cis-2,10,13,16,19-Docosapentaenoyl Coenzyme A  (cytosol)
   Evidence: PMID 10970790

890. RE3169, EC 4.2.1.17
   H+ + NADPH + Trans,Cis,Cis,Cis,Cis-2,10,13,16,19-Docosapentaenoyl Coenzyme A → NADP+ + 10Z,13Z,16Z,19Z-Docosatetraenoyl Coenzyme A  (cytosol)
   Evidence: PMID 10970790

891. RE3174
   H+ + Malonyl Coenzyme A + 10Z,13Z,16Z,19Z-Docosatetraenoyl Coenzyme A → CO2 + CoA + 3-Oxo-Tetracosa-12,15,18,21-All-Cis-Tetraenoyl Coenzyme A  (cytosol)
   Genes: ELOVL4 or ELOVL6 or ELOVL5 or ELOVL2
   Evidence: PMID 10970790

892. RE3175
   H+ + NADPH + 3-Oxo-Tetracosa-12,15,18,21-All-Cis-Tetraenoyl Coenzyme A → NADP+ + 3(S)-Hydroxy-Tetracosa-12,15,18,21-All-Cis-Tetraenoyl Coenzyme A  (cytosol)
   Evidence: PMID 10970790

893. Palmitoyl Coenzyme A Hydrolase, EC 3.1.2.2
   H2O + 10Z,13Z,16Z,19Z-Docosatetraenoyl Coenzyme A → H+ + CoA + 10Z,13Z,16Z,19Z-Docosatetraenoic Acid  (cytosol)
   Genes: ACOT7 or ACOT2 or BAAT or ACOT4 or ACOT1 or ACOT6 or LOC344967

894. Palmitoyl Coenzyme A Hydrolase, EC 3.1.2.2
   H2O + (8Z,11Z,14Z,17Z)-Eicosatetraenoyl Coenzyme A → H+ + CoA + Omega-3-Arachidonic Acid  (cytosol)
   Genes: ACOT7 or ACOT2 or BAAT or ACOT4 or ACOT1 or ACOT6 or LOC344967

895. Fatty-Acid- Coenzyme A Ligase, EC 6.2.1.3
   ATP + CoA + Omega-3-Arachidonic Acid → AMP + Diphosphate + (8Z,11Z,14Z,17Z)-Eicosatetraenoyl Coenzyme A  (cytosol)
   Genes: ACSL1
   Evidence: PMID 15292367
   Note: rev version  so additional rxn doesn't need to be added to "unload" AA alternate to arachidonic acid (n-3 rather than n-6) NJ

896. Palmitoyl Coenzyme A Hydrolase, EC 3.1.2.2
   H2O + Stearidonoyl Coenzyme A → H+ + CoA + Stearidonic Acid C18:4, N-3  (cytosol)
   Genes: ACOT7 or ACOT2 or BAAT or ACOT4 or ACOT1 or ACOT6 or LOC344967

897. Long-Chain-Fatty-Acid---Coa Ligase, EC 6.2.1.3
   8 H+ + ATP + CoA + Stearidonic Acid C18:4, N-3 → AMP + Diphosphate + Stearoyl Coenzyme A (N-C18:0 Coenzyme A)  (cytosol)
   Genes: ACSL4 or ACSL3 or ACSBG2 or SLC27A2 or ACSL1 or ACSL6 or ACSL5
   Evidence: PMID 8584017

898. Fatty-Acid- Coenzyme A Ligase, EC 6.2.1.3
   ATP + CoA + Arachidonate → AMP + Diphosphate + Arachidonoyl Coenzyme A  (cytosol)
   Genes: ACSL3 or ACSL3 or ACSL1 or ACSL4 or ACSL4 or ACSBG2
   Evidence: PMID 15292367
   Note: rev version  so additional rxn doesn't need to be added to "unload" AA NJ. Merged GPR from FACOAL204 and FACOAL204i - (May 2011) IT

899. RE3151, EC 1.1.1.145
   H+ + Arachidonoyl Coenzyme A + Malonyl Coenzyme A → CO2 + CoA + 3-Oxo-Docosa-7,10,13,16-All-Cis-Tetraenoyl Coenzyme A  (cytosol)
   Genes: ELOVL4 or ELOVL6 or ELOVL5 or ELOVL2
   Evidence: PMID 10970790

900. RE3152, EC 1.1.1.145
   H+ + NADPH + 3-Oxo-Docosa-7,10,13,16-All-Cis-Tetraenoyl Coenzyme A → NADP+ + 3(S)-Hydroxy-Docosa-7,10,13,16-All-Cis-Tetraenoyl Coenzyme A  (cytosol)
   Evidence: PMID 10970790

901. RE3153
   3(S)-Hydroxy-Docosa-7,10,13,16-All-Cis-Tetraenoyl Coenzyme A → H2O + 2E,7Z,10Z,13Z,16Z-Docosapentaenoyl Coenzyme A  (cytosol)
   Evidence: PMID 10970790

902. Palmitoyl Coenzyme A Hydrolase, EC 3.1.2.2
   H2O + Arachidonoyl Coenzyme A → H+ + CoA + Arachidonate  (cytosol)
   Genes: ACOT7 or ACOT2 or BAAT or ACOT4 or ACOT1 or ACOT6 or LOC344967

903. Fatty-Acid- Coenzyme A Ligase, EC 6.2.1.3
   ATP + CoA + Timnodonic Acid C20:5, N-3 → AMP + Diphosphate + Eicosa-5,8,11,14,17-All-Cis-Pentaenoyl Coenzyme A  (cytosol)
   Genes: ACSL1
   Evidence: PMID 15292367

904. RE3120
   H+ + Eicosa-5,8,11,14,17-All-Cis-Pentaenoyl Coenzyme A + Malonyl Coenzyme A → CO2 + CoA + 3-Oxo-Docosa-7,10,13,16,19-All-Cis-Pentaenoyl Coenzyme A  (cytosol)
   Genes: ELOVL4 or ELOVL6 or ELOVL5 or ELOVL2
   Evidence: PMID 10970790

905. RE3121, EC 6.2.1.3
   H+ + NADPH + 3-Oxo-Docosa-7,10,13,16,19-All-Cis-Pentaenoyl Coenzyme A → NADP+ + 3(S)-Hydroxy-Docosa-7,10,13,16,19-All-Cis-Pentaenoyl Coenzyme A  (cytosol)
   Evidence: PMID 10970790

906. RE3122, EC 6.2.1.24
   3(S)-Hydroxy-Docosa-7,10,13,16,19-All-Cis-Pentaenoyl Coenzyme A → H2O + 2-Trans-7,10,13,16,19-All-Cis-Docosahexaenoyl Coenzyme A  (cytosol)
   Evidence: PMID 10970790

907. RE3119
   H+ + NADPH + 2-Trans-7,10,13,16,19-All-Cis-Docosahexaenoyl Coenzyme A → NADP+ + Docosa-7,10,13,16,19-All-Cis-Pentaenoyl Coenzyme A  (cytosol)
   Evidence: PMID 10970790

908. Palmitoyl Coenzyme A Hydrolase, EC 3.1.2.2
   H2O + Docosa-7,10,13,16,19-All-Cis-Pentaenoyl Coenzyme A → H+ + CoA + Docosapentaenoic Acid  (cytosol)
   Genes: ACOT7 or ACOT2 or BAAT or ACOT4 or ACOT1 or ACOT6 or LOC344967

909. Fatty-Acid- Coenzyme A Ligase, EC 6.2.1.3
   ATP + CoA + Docosapentaenoic Acid → AMP + Diphosphate + Docosa-7,10,13,16,19-All-Cis-Pentaenoyl Coenzyme A  (cytosol)
   Genes: ACSL1
   Evidence: PMID 15292367

910. Palmitoyl Coenzyme A Hydrolase, EC 3.1.2.2
   H2O + Eicosa-5,8,11,14,17-All-Cis-Pentaenoyl Coenzyme A → H+ + CoA + Timnodonic Acid C20:5, N-3  (cytosol)
   Genes: ACOT7 or ACOT2 or BAAT or ACOT4 or ACOT1 or ACOT6 or LOC344967

911. Fatty-Acid- Coenzyme A Ligase, EC 6.2.1.3
   ATP + CoA + Adrenic Acid → AMP + Diphosphate + Adrenoyl Coenzyme A  (cytosol)
   Genes: ACSL1
   Evidence: PMID 15292367

912. Palmitoyl Coenzyme A Hydrolase, EC 3.1.2.2
   H2O + Adrenoyl Coenzyme A → H+ + CoA + Adrenic Acid  (cytosol)
   Genes: ACOT7 or ACOT2 or BAAT or ACOT4 or ACOT1 or ACOT6 or LOC344967

913. Fatty-Acid- Coenzyme A Ligase, EC 6.2.1.3
   ATP + CoA + (4Z,7Z,10Z,13Z,16Z)-Docosa-4,7,10,13,16-Pentaenoic Acid → AMP + Diphosphate + (4Z,7Z,10Z,13Z,16Z)-Docosapentaenoyl Coenzyme A  (cytosol)
   Genes: ACSL1
   Evidence: PMID 15292367

914. Palmitoyl Coenzyme A Hydrolase, EC 3.1.2.2
   H2O + (4Z,7Z,10Z,13Z,16Z)-Docosapentaenoyl Coenzyme A → H+ + CoA + (4Z,7Z,10Z,13Z,16Z)-Docosa-4,7,10,13,16-Pentaenoic Acid  (cytosol)
   Genes: ACOT7 or ACOT2 or BAAT or ACOT4 or ACOT1 or ACOT6 or LOC344967

915. Fatty-Acid- Coenzyme A Ligase, EC 6.2.1.3
   ATP + CoA + Cervonic Acid, C22:6 N-3 → AMP + Diphosphate + Cervonyl Coenzyme A  (cytosol)
   Genes: ACSL1
   Evidence: PMID 15292367

916. Palmitoyl Coenzyme A Hydrolase, EC 3.1.2.2
   H2O + Cervonyl Coenzyme A → H+ + CoA + Cervonic Acid, C22:6 N-3  (cytosol)
   Genes: ACOT7 or ACOT2 or BAAT or ACOT4 or ACOT1 or ACOT6 or LOC344967

917. Fatty-Acid- Coenzyme A Ligase, EC 6.2.1.3
   ATP + CoA + 9Z,12Z,15Z,18Z-Tetracosatetraenoic Acid → AMP + Diphosphate + (9Z,12Z,15Z,18Z)-Tetracosatetraenoyl Coenzyme A  (cytosol)
   Genes: ACSL1
   Evidence: PMID 15292367

918. Palmitoyl Coenzyme A Hydrolase, EC 3.1.2.2
   H2O + (9Z,12Z,15Z,18Z)-Tetracosatetraenoyl Coenzyme A → H+ + CoA + 9Z,12Z,15Z,18Z-Tetracosatetraenoic Acid  (cytosol)
   Genes: ACOT7 or ACOT2 or BAAT or ACOT4 or ACOT1 or ACOT6 or LOC344967

919. Fatty-Acid- Coenzyme A Ligase, EC 6.2.1.3
   ATP + CoA + 6Z,9Z,12Z,15Z,18Z-Tetracosapentaenoic Acid → AMP + Diphosphate + Tetracosa-6,9,12,15,18-All-Cis-Pentaenoyl Coenzyme A  (cytosol)
   Genes: ACSL1
   Evidence: PMID 15292367

920. Palmitoyl Coenzyme A Hydrolase, EC 3.1.2.2
   H2O + Tetracosa-6,9,12,15,18-All-Cis-Pentaenoyl Coenzyme A → H+ + CoA + 6Z,9Z,12Z,15Z,18Z-Tetracosapentaenoic Acid  (cytosol)
   Genes: ACOT7 or ACOT2 or BAAT or ACOT4 or ACOT1 or ACOT6 or LOC344967

921. Fatty-Acid- Coenzyme A Ligase, EC 6.2.1.3
   ATP + CoA + 9Z,12Z,15Z,18Z,21Z-Tetracosapentaenoic Acid → AMP + Diphosphate + (9Z,12Z,15Z,18Z,21Z)-Tetracosapentaenoyl Coenzyme A  (cytosol)
   Genes: ACSL1
   Evidence: PMID 15292367

922. Palmitoyl Coenzyme A Hydrolase, EC 3.1.2.2
   H2O + (9Z,12Z,15Z,18Z,21Z)-Tetracosapentaenoyl Coenzyme A → H+ + CoA + 9Z,12Z,15Z,18Z,21Z-Tetracosapentaenoic Acid  (cytosol)
   Genes: ACOT7 or ACOT2 or BAAT or ACOT4 or ACOT1 or ACOT6 or LOC344967

923. Fatty-Acid- Coenzyme A Ligase, EC 6.2.1.3
   ATP + CoA + 6Z,9Z,12Z,15Z,18Z,21Z-Tetracosahexaenoic Acid → AMP + Diphosphate + Tetracosa-6,9,12,15,18,21-All-Cis-Hexaenoyl Coenzyme A  (cytosol)
   Genes: ACSL1
   Evidence: PMID 15292367

924. Palmitoyl Coenzyme A Hydrolase, EC 3.1.2.2
   H2O + Tetracosa-6,9,12,15,18,21-All-Cis-Hexaenoyl Coenzyme A → H+ + CoA + 6Z,9Z,12Z,15Z,18Z,21Z-Tetracosahexaenoic Acid  (cytosol)
   Genes: ACOT7 or ACOT2 or BAAT or ACOT4 or ACOT1 or ACOT6 or LOC344967

925. Fatty-Acid- Coenzyme A Ligase (N-C26:0), EC 6.2.1.3
   ATP + CoA + Cerotic Acid → AMP + Diphosphate + Hexacosanoyl Coenzyme A  (cytosol)
   Genes: ACSL1
   Evidence: PMID 15292367
   Note: cytoplasmic version -NJ

926. Palmitoyl Coenzyme A Hydrolase, EC 3.1.2.2
   H2O + Hexacosanoyl Coenzyme A → H+ + CoA + Cerotic Acid  (cytosol)
   Genes: ACOT7 or ACOT2 or BAAT or ACOT4 or ACOT1 or ACOT6 or LOC344967

927. 2-Hydroxyphytanoyl Coenzyme A Lyase, EC 4.1.2
   2-Hydroxyphytanoyl Coenzyme A → Formyl Coenzyme A + Pristanal  (peroxisome)
   Genes: HYAL6P
   Evidence: PMID 10468558
   Note: pristanal is the fatty aldehyde analog of pristanic acid Catalyzes a carbon-carbon cleavage reaction; cleaves a 2-hydroxy-3-methylacyl-CoA into formyl-CoA and a 2-methyl-branched fatty aldehyde. NJ

928. Long-Chain-Aldehyde Dehydrogenase, EC 1.2.1.48
   NAD+ + H2O + Pristanal ⇌ 2 H+ + NADH + Pristanic Acid  (peroxisome)
   Evidence: PMID 11356164, 9662422

929. Long-Chain-Fatty-Acid- Coenzyme A Ligase, EC 6.2.1.3
   CoA + ATP + Pristanic Acid → AMP + Diphosphate + (2S)-Pristanoyl Coenzyme A  (peroxisome)
   Genes: SLC27A2 or ACSL4 or ACSL3 or ACSL1 or ACSL5 or ACSL6
   Evidence: PMID 11060359, 11356164
   Note: IT - fixed proton

930. Alpha-Methylacyl Coenzyme A Racemase, EC 5.1.99.4
   (2S)-Pristanoyl Coenzyme A ⇌ (2R)-Pristanoyl Coenzyme A  (peroxisome)
   Genes: AMACR
   Evidence: PMID 11060344, 11060359

931. Alpha-Methylacyl Coenzyme A Racemase, EC 5.1.99.4
   (2R)-Pristanoyl Coenzyme A ⇌ Pristanoyl Coenzyme A  (peroxisome)
   Genes: AMACR
   Evidence: PMID 11060344, 11060359, 7649182

932. Peroxisomal Lumped Long Chain Fatty Acid Oxidation, EC 3.1.4.17
   3 NAD+ + 3 CoA + 2 Oxygen + 3 H2O + Pristanoyl Coenzyme A → 3 H+ + 3 NADH + Acetyl Coenzyme A + 2 Hydrogen Peroxide + 4,8 Dimethylnonanoyl Coenzyme A + 2 Propanoyl Coenzyme A  (peroxisome)
   Genes: HSD17B4 and ACOX3 and ACAA1 and EHHADH
   Evidence: PMID 11591435, 12814641, 15599942, 1679347, 7487879, 8188243
   Note: lumped peroxisomal alpha and beta oxidation pristanoyl-CoA -> 4,8 diemthylnonanoyl-CoA (result of compound not known) stoichiometry for O2 is questionable at present no fad in peroxisome - 1st step of beta ox is acyl-co oxidase (not reductase) NJ

933. Peroxisomal Acyl Coenzyme A Thioesterase
   H2O + Pristanoyl Coenzyme A → H+ + CoA + Pristanic Acid  (peroxisome)
   Genes: ACOT2
   Evidence: PMID 10944470

934. RE3079X, EC 1.14.13.30
   CoA + ATP + Pristanic Acid → AMP + Diphosphate + (2R)-Pristanoyl Coenzyme A  (peroxisome)
   Genes: SLC27A2
   Evidence: PMID 11356164
   Note: IT - fixed proton

935. Fatty Acid Activation (C15), Peroxisomal
   CoA + ATP + Pristanic Acid → AMP + Diphosphate + Pristanoyl Coenzyme A  (peroxisome)
   Genes: SLC27A2
   Evidence: PMID 11591435, 10198260

936. Fatty Acid Beta Oxidation (C15Br->C13Br), Peroxisomal
   NAD+ + CoA + Oxygen + H2O + Pristanoyl Coenzyme A → H+ + NADH + Hydrogen Peroxide + Propanoyl Coenzyme A + 4,8,12-Trimethyl Tridecanoyl Coenzyme A  (peroxisome)
   Genes: ACOX3 and EHHADH and HSD17B4 and ACAA1
   Evidence: PMID 11591435

937. Fatty Acid Beta Oxidation (C13Br->C11Br), Peroxisomal
   NAD+ + CoA + Oxygen + H2O + 4,8,12-Trimethyl Tridecanoyl Coenzyme A → H+ + NADH + Acetyl Coenzyme A + Hydrogen Peroxide + 2,6,10-Trimethyl Undecanoyl Coenzyme A  (peroxisome)
   Genes: ACOX3 and EHHADH and HSD17B4 and ACAA1
   Evidence: PMID 11591435

938. Fatty Acid Beta Oxidation (C11Br->C9Br), Peroxisomal
   H+ + NAD+ + CoA + Oxygen + H2O + 2,6,10-Trimethyl Undecanoyl Coenzyme A → NADH + Hydrogen Peroxide + 4,8 Dimethylnonanoyl Coenzyme A + Propanoyl Coenzyme A  (peroxisome)
   Genes: ACOX3 and EHHADH and HSD17B4 and ACAA1
   Evidence: PMID 11591435
   Note: In Recon 1, the neutral formula for dmnoncoa should be corrected to C32H56N7O17P3S (HMDB11604) and charged formula to C32H52N7O17P3S with -4 as the charge. Therefore the reaction appears unbalanced here.

939. Acyl Coenzyme A Oxidase, EC 1.3.3.6
   Oxygen + (2S)-Pristanoyl Coenzyme A → Hydrogen Peroxide + Trans-2,3-Dehydropristanoyl Coenzyme A  (peroxisome)
   Genes: ACOX3 or ACOX2 or ACOX1
   Evidence: PMID 11356164, 9271077

940. Enoyl Coenzyme A Hydratase, EC 4.2.1.17
   H2O + Trans-2,3-Dehydropristanoyl Coenzyme A → 3(R)-Hydroxy-Pristanoyl Coenzyme A  (peroxisome)
   Genes: EHHADH
   Evidence: PMID 11060359

941. 3-Hydroxyacyl Coenzyme A Dehydrogenase, EC 1.1.1.35
   NAD+ + 3(R)-Hydroxy-Pristanoyl Coenzyme A → H+ + NADH + 3-Oxopristanoyl Coenzyme A  (peroxisome)
   Genes: HSD17B4 or EHHADH
   Evidence: PMID 11060359

942. 4, 8, 12-Trimethyltridecanoyl Coenzyme A:Propanoyl Coenzyme A C2-4, 8, 12-Trimethyltridecanoyltransferase, EC 2.3.1.154
   CoA + 3-Oxopristanoyl Coenzyme A → Propanoyl Coenzyme A + 4,8,12-Trimethyl Tridecanoyl Coenzyme A  (peroxisome)
   Genes: ACAA1 or MYO5B
   Evidence: PMID 10706581, 16685654

943. Malonyl Coenzyme A Decarboxylase Cytoplasmic, EC 4.1.1.9
   H+ + Malonyl Coenzyme A → CO2 + Acetyl Coenzyme A  (cytosol)
   Genes: MLYCD

944. Acetyl Coenzyme A Carboxylase, EC 6.4.1.2
   ATP + Bicarbonate + Acetyl Coenzyme A → H+ + ADP + Orthophosphate + Malonyl Coenzyme A  (cytosol)
   Genes: ACACA or ACACA or (ACACA and ACACB) or (ACACA and ACACB) or ACACA or (ACACB and ACACA) or (ACACA and ACACB) or ACACA or (ACACA and ACACB) or ACACA

945. Phytanoyl Coenzyme A Dioxygenase, Peroxisomal, EC 1.14.11.18
   Oxygen + 2-Oxoglutarate + Phytanoyl Coenzyme A → CO2 + 2-Hydroxyphytanoyl Coenzyme A + Succinate  (peroxisome)
   Genes: PHYH
   Evidence: PMID 8954107, 9326940

946. Fatty Acid Alpha Oxidation (2-Hydroxyphytanoyl Coenzyme A) (NADP), Peroxisomal
   H2O + 2-Hydroxyphytanoyl Coenzyme A + NADP+ → 2 H+ + Formyl Coenzyme A + NADPH + Pristanic Acid  (peroxisome)
   Genes: HACL1 and ALDH3A2
   Evidence: PMID 11356164, 8144536

947. Fatty Acid Alpha Oxidation (2-Hydroxyphytanoyl Coenzyme A) (NAD), Peroxisomal
   NAD+ + H2O + 2-Hydroxyphytanoyl Coenzyme A → 2 H+ + NADH + Formyl Coenzyme A + Pristanic Acid  (peroxisome)
   Genes: HACL1 and ALDH3A2
   Evidence: PMID 11591435, 11356164

948. Peroxisomal Acyl Coenzyme A Thioesterase
   H2O + Phytanoyl Coenzyme A → H+ + CoA + Phytanate  (peroxisome)
   Genes: ACOT2
   Evidence: PMID 10944470

949. Fatty Acid Activation (C16Br), Peroxisomal
   CoA + ATP + Phytanate → AMP + Diphosphate + Phytanoyl Coenzyme A  (peroxisome)
   Genes: SLC27A2
   Evidence: PMID 11591435

950. Long-Chain-Fatty-Acid---Coa Ligase, EC 6.2.1.3
   ATP + CoA + Hexadecenoate (N-C16:1) → AMP + Diphosphate + Trans-Hexadec-2-Enoyl Coenzyme A  (cytosol)
   Genes: ACSL4 or ACSL3 or ACSBG2 or SLC27A2 or ACSL1 or ACSL6 or ACSL5
   Evidence: PMID 8584017

951. Fatty-Acid- Coenzyme A Ligase (Hexadecenoate), EC 3.1.2.14
   ATP + CoA + Hexadecenoate (N-C16:1) → AMP + Diphosphate + Palmitoleyl Coenzyme A  (cytosol)
   Genes: ACSL1 or ACSBG2

952. Palmitoyl Coenzyme A Hydrolase, EC 3.1.2.2
   H2O + Palmitoleyl Coenzyme A → H+ + CoA + Hexadecenoate (N-C16:1)  (cytosol)
   Genes: ACOT7 or ACOT2 or BAAT or ACOT4 or ACOT1 or ACOT6 or LOC344967

Boundary reactions, cytosol, enters the system: Decenoyl Coenzyme A; Octenoyl Coenzyme A; Trans-Dodec-2-Enoyl Coenzyme A; Decadienoyl Coenzyme A; Octadecenoyl Coenzyme A; Tetradecadienoyl Coenzyme A; Tetradecenoyl Coenzyme A.

Boundary reactions, extracellular space, both ways: Decanoate (N-C10:0).

Boundary reactions, extracellular space, leaves the system: Cis,Cis-11,14-Eicosadienoic Acid.

Subsystem: Fatty acid oxidation